P3_H7 (Mvgnu/glyclact): Cysteine Metabolism
Organism: an organism or community that the file does not name
16 reactions and 26 genes.
The model file names no subsystems; reactions are grouped by the subsystem or pathway that their identifiers have in BiGG, VMH, KEGG or MetaCyc, so a group may be only a fragment of its pathway.

- 3-Sulfino-L-alanine + 2-Oxoglutarate + H+ <-> 3-Sulfinopyruvate + L-Glutamate in the cytosol. 3-sulfino-alanine transaminase (irreversible) (EC 2.6.1.1), no gene assigned. MetaNetX MNXR94980.
- Cys Gly + H2O -> L-Cysteine + Glycine in the cytosol. Alanyl aminopeptidase (cys-gly) (EC 3.4.11.1, 3.4.11.2, 3.4.11.23, 3.4.13.-, 3.4.13.18), encoded by NDCMDGGI_00097 or NDCMDGGI_00600 or NDCMDGGI_01116 or NDCMDGGI_01749 or NDCMDGGI_02320 or NDCMDGGI_02596. Rhea 28783, 28784; KEGG R00899; MetaNetX MNXR95828.
- L-Cysteine + H2O -> Hydrogen sulfide + Ammonium + Pyruvate in the cytosol. Cysteine Desulfhydrase (EC 4.4.1.1, 4.4.1.28, 4.4.1.8), encoded by NDCMDGGI_00124 or NDCMDGGI_00674. Rhea 24931, 24932; KEGG R00782; MetaNetX MNXR96994.
- O-Acetyl-L-serine + Hydrogen sulfide -> Acetate + L-Cysteine + H+ in the cytosol. Cysteine synthase (EC 2.5.1.47, 2.5.1.65), encoded by NDCMDGGI_00021 or NDCMDGGI_00251. Rhea 14829, 14830; KEGG R00897; MetaNetX MNXR97007.
- L-Cysteine <-> L-Alanine + Sulfur in the cytosol. Cysteine desulfurase, encoded by NDCMDGGI_01749. MetaNetX MNXR138195.
- 2-Oxoglutarate + L-Cysteine -> L-Glutamate + Mercaptopyruvate in the cytosol. Cysteine transaminase (EC 2.6.1.1, 2.6.1.3), encoded by NDCMDGGI_02866 or NDCMDGGI_02867. Rhea 17441, 17442; KEGG R00895, R00896; MetaNetX MNXR96990.
- Hydrogen cyanide + Mercaptopyruvate -> H+ + Pyruvate + Thiocyanate in the cytosol. 3-mercaptopyruvate sulfurtransferase (EC 2.8.1.2), encoded by NDCMDGGI_00673 or NDCMDGGI_01155. Rhea 21740, 21741; KEGG R03106; MetaNetX MNXR138585.
- 3-Sulfino-L-alanine + 2-Oxoglutarate + H+ -> 3-Sulfinopyruvate + L-Glutamate in the cytosol. ASPA2, encoded by NDCMDGGI_02866.
- D-Cysteine + H2O -> Hydrogen sulfide + Ammonium + Pyruvate in the cytosol. D-cysteine desulfhydrase (EC 4.4.1.15), encoded by NDCMDGGI_00124. Rhea 11268, 11269; KEGG R01874; MetaNetX MNXR96992.
- ATP + GTP + H2O + Sulfate -> Adenosine 5'-phosphosulfate + GDP + Phosphate + Diphosphate in the cytosol. Sulfate adenyltransferase (EC 2.7.7.4), encoded by NDCMDGGI_01462. MetaNetX MNXR104241.
- Adenosine 5'-phosphosulfate + ATP -> ADP + H+ + 3'-Phosphoadenylyl sulfate in the cytosol. Adenylyl-sulfate kinase (EC 2.7.1.25), encoded by NDCMDGGI_01462 or NDCMDGGI_01463. Rhea 24152, 24153; KEGG R00509; MetaNetX MNXR95159.
- 3'-Phosphoadenylyl sulfate + Reduced thioredoxin -> 2 H+ + Adenosine 3',5'-bisphosphate + Sulfite + Oxidized thioredoxin in the cytosol. Phosphoadenylyl-sulfate reductase (thioredoxin) (EC 1.8.4.8), encoded by NDCMDGGI_00058 or NDCMDGGI_01461 or NDCMDGGI_01641 or NDCMDGGI_01952. KEGG R02021; MetaNetX MNXR102376.
- H2O + Adenosine 3',5'-bisphosphate -> AMP + Phosphate in the cytosol. 3',5'-bisphosphate nucleotidase (EC 3.1.3.7, 3.1.3.97), encoded by NDCMDGGI_02322. Rhea 10040, 10041; KEGG R00188; MetaNetX MNXR96321.
- 5 H+ + 3 NADPH + Sulfite -> 3 H2O + Hydrogen sulfide + 3 NADP+ in the cytosol. Sulfite reductase (NADPH2) (EC 1.8.1.2), encoded by NDCMDGGI_02831. Rhea 13801, 13802; KEGG R00858; MetaNetX MNXR104650.
- Glutaredoxin (reduced) + 3'-Phosphoadenylyl sulfate -> Glutaredoxin (oxidized) + 2 H+ + Adenosine 3',5'-bisphosphate + Sulfite in the cytosol. Phosphoadenylyl-sulfate reductase (glutaredoxin) (EC 1.8.4.8), encoded by NDCMDGGI_00702 or NDCMDGGI_00901 or NDCMDGGI_01941. MetaNetX MNXR102377.
- Acetyl-CoA + L-Serine <-> O-Acetyl-L-serine + CoA in the cytosol. Serine O-acetyltransferase (EC 2.3.1.30), encoded by NDCMDGGI_01657. Rhea 24560, 24561; KEGG R00586; MetaNetX MNXR104275.